A KEGG organism pathway
Organism: Kwoniella shivajii (Eukaryotes > Fungi > Basidiomycetes > Tremellomycetes)
Genes are placed on KEGG's reference pathway by orthology. The organism may not use every step.

Reaction sequence 1:
(1) Glycine => 5-Aminolevulinate. Succinyl-CoA + Glycine <=> 5-Aminolevulinate + CoA + CO2 (R00830, EC 2.3.1.37). Catalysed by 5-aminolevulinate synthase: IL334_004313 (87956444).
(2) 5-Aminolevulinate => Porphobilinogen. 2 5-Aminolevulinate <=> Porphobilinogen + 2 H2O (R00036, EC 4.2.1.24). Catalysed by porphobilinogen synthase: IL334_003454 (87955585).
(3) Porphobilinogen => Hydroxymethylbilane. 4 Porphobilinogen + H2O <=> Hydroxymethylbilane + 4 Ammonia (R00084, EC 2.5.1.61). Catalysed by hydroxymethylbilane synthase: IL334_001117 (87953248).
(4) Hydroxymethylbilane => Uroporphyrinogen III. Hydroxymethylbilane <=> Uroporphyrinogen III + H2O (R03165, EC 4.2.1.75). Catalysed by uroporphyrinogen-III synthase: IL334_000531 (87952662).
(5) Uroporphyrinogen III => Coproporphyrinogen III. Uroporphyrinogen III <=> Coproporphyrinogen III + 4 CO2 (R03197, EC 4.1.1.37). Catalysed by uroporphyrinogen decarboxylase: IL334_003806 (87955937).
(6) Coproporphyrinogen III => Protoporphyrinogen IX. Coproporphyrinogen III + Oxygen <=> Protoporphyrinogen IX + 2 CO2 + 2 H2O (R03220, EC 1.3.3.3). Catalysed by coproporphyrinogen III oxidase: IL334_006422 (87958552).
(7) Protoporphyrinogen IX => Protoporphyrin. Protoporphyrinogen IX + 3 Oxygen <=> Protoporphyrin + 3 Hydrogen peroxide (R03222, EC 1.3.3.4). Catalysed by protoporphyrinogen/coproporphyrinogen III oxidase: IL334_007004 (87959134).
(8) Protoporphyrin => Heme. Protoporphyrin + Fe2+ <=> Heme + 2 H+ (R00310, EC 4.98.1.1). Catalysed by protoporphyrin/coproporphyrin ferrochelatase: IL334_006206 (87958336).

Reaction sequence 2 (genes listed for only part of it):
(1) 4-Hydroxybenzoate + all-trans-Polyprenyl diphosphate => 4-Hydroxy-3-polyprenylbenzoate. all-trans-Polyprenyl diphosphate + 4-Hydroxybenzoate <=> 4-Hydroxy-3-polyprenylbenzoate + Diphosphate (R05000, EC 2.5.1.39). Catalysed by 4-hydroxybenzoate polyprenyltransferase: IL334_002477 (87954608).
(2) 4-Hydroxy-3-polyprenylbenzoate => 3,4-Dihydroxy-5-polyprenylbenzoate. 4-Hydroxy-3-polyprenylbenzoate + 2 Reduced [2Fe-2S] ferredoxin + Oxygen + 2 H+ <=> 3,4-Dihydroxy-5-polyprenylbenzoate + 2 Oxidized [2Fe-2S] ferredoxin + H2O (R08770, EC 1.14.15.45). Catalysed by 4-hydroxy-3-polyprenylbenzoate 5-hydroxylase / 2-methoxy-6-polyprenylphenol 4-hydroxylase: IL334_007247 (87959377).
(3) 3,4-Dihydroxy-5-polyprenylbenzoate => 3-Methoxy-4-hydroxy-5-polyprenylbenzoate. 3,4-Dihydroxy-5-polyprenylbenzoate + S-Adenosyl-L-methionine <=> 3-Methoxy-4-hydroxy-5-polyprenylbenzoate + S-Adenosyl-L-homocysteine (R08771, EC 2.1.1.114). Catalysed by polyprenyldihydroxybenzoate methyltransferase / 3-demethylubiquinol 3-O-methyltransferase: IL334_001899 (87954030).
(4) 3-Methoxy-4-hydroxy-5-polyprenylbenzoate => 2-Polyprenyl-6-methoxyphenol. 3-Methoxy-4-hydroxy-5-polyprenylbenzoate <=> 2-Polyprenyl-6-methoxyphenol + CO2 (R08772, EC 4.1.1.130). Catalysed by 4-hydroxy-3-methoxy-5-polyprenylbenzoate decarboxylase: IL334_000361 (87952492).
(5) 2-Polyprenyl-6-methoxyphenol => 2-Methoxy-6-all-trans-polyprenyl-1,4-benzoquinol. 2-Polyprenyl-6-methoxyphenol + 2 Reduced [2Fe-2S] ferredoxin + Oxygen + 2 H+ <=> 2-Methoxy-6-all-trans-polyprenyl-1,4-benzoquinol + 2 Oxidized [2Fe-2S] ferredoxin + H2O (R13426, EC 1.14.15.46). Catalysed by 4-hydroxy-3-polyprenylbenzoate 5-hydroxylase / 2-methoxy-6-polyprenylphenol 4-hydroxylase: IL334_007247.
(6) 2-Methoxy-6-all-trans-polyprenyl-1,4-benzoquinol => 5-Methoxy-2-methyl-3-(all-trans-polyprenyl)benzene-1,4-diol. S-Adenosyl-L-methionine + 2-Methoxy-6-all-trans-polyprenyl-1,4-benzoquinol <=> S-Adenosyl-L-homocysteine + 5-Methoxy-2-methyl-3-(all-trans-polyprenyl)benzene-1,4-diol (R09737, EC 2.1.1.201). Catalysed by 2-methoxy-6-polyprenyl-1,4-benzoquinol methylase: IL334_003152 (87955283).
(7) 5-Methoxy-2-methyl-3-(all-trans-polyprenyl)benzene-1,4-diol => 2-Polyprenyl-3-methyl-6-methoxy-1,4-benzoquinone. Reaction R13456. No gene is listed for this step.
(8) 2-Polyprenyl-3-methyl-6-methoxy-1,4-benzoquinone => 2-Polyprenyl-3-methyl-5-hydroxy-6-methoxy-1,4-benzoquinone. 2-Polyprenyl-3-methyl-6-methoxy-1,4-benzoquinone + NADH + Oxygen <=> 2-Polyprenyl-3-methyl-5-hydroxy-6-methoxy-1,4-benzoquinone + NAD+ + H2O (R13408, EC 1.14.13.253). Catalysed by 3-demethoxyubiquinone 3-hydroxylase (NADH): IL334_001928 (87954059).
(9) 2-Polyprenyl-3-methyl-5-hydroxy-6-methoxy-1,4-benzoquinone => Ubiquinone. 2-Polyprenyl-3-methyl-5-hydroxy-6-methoxy-1,4-benzoquinone + S-Adenosyl-L-methionine <=> Ubiquinone + S-Adenosyl-L-homocysteine (R08781, EC 2.1.1.64). Catalysed by polyprenyldihydroxybenzoate methyltransferase / 3-demethylubiquinol 3-O-methyltransferase: IL334_001899.

Reaction sequence 3:
(1) L-Glutamine => Carbamoyl phosphate. 2 ATP + L-Glutamine + HCO3- + H2O <=> 2 ADP + Orthophosphate + L-Glutamate + Carbamoyl phosphate (R00575, EC 6.3.5.5). Catalysed by carbamoyl-phosphate synthase large subunit: IL334_001292 (87953423); carbamoyl-phosphate synthase small subunit: IL334_001931 (87954062); carbamoyl-phosphate synthase / aspartate carbamoyltransferase: IL334_005255 (87957386).
(2) Carbamoyl phosphate => N-Carbamoyl-L-aspartate. Carbamoyl phosphate + L-Aspartate <=> Orthophosphate + N-Carbamoyl-L-aspartate (R01397, EC 2.1.3.2). Catalysed by carbamoyl-phosphate synthase / aspartate carbamoyltransferase: IL334_005255.
(3) N-Carbamoyl-L-aspartate => (S)-Dihydroorotate. (S)-Dihydroorotate + H2O <=> N-Carbamoyl-L-aspartate (R01993, EC 3.5.2.3). Catalysed by dihydroorotase: IL334_007538 (87959668).
(4) (S)-Dihydroorotate => Orotate. (S)-Dihydroorotate + Quinone <=> Orotate + Hydroquinone (R01868, EC 1.3.5.2). Catalysed by dihydroorotate dehydrogenase: IL334_000915 (87953046).
(5) Orotate + 5-Phospho-alpha-D-ribose 1-diphosphate => Orotidine 5'-phosphate. Orotidine 5'-phosphate + Diphosphate <=> Orotate + 5-Phospho-alpha-D-ribose 1-diphosphate (R01870, EC 2.4.2.10). Catalysed by orotate phosphoribosyltransferase: IL334_007012 (87959142).
(6) Orotidine 5'-phosphate => UMP. Orotidine 5'-phosphate <=> UMP + CO2 (R00965, EC 4.1.1.23). Catalysed by orotidine-5'-phosphate decarboxylase: IL334_006844 (87958974).

Reaction sequence 4:
(1) IMP => N6-(1,2-Dicarboxyethyl)-AMP. GTP + IMP + L-Aspartate <=> GDP + Orthophosphate + N6-(1,2-Dicarboxyethyl)-AMP (R01135, EC 6.3.4.4). Catalysed by adenylosuccinate synthase: IL334_000990 (87953121).
(2) N6-(1,2-Dicarboxyethyl)-AMP => AMP. N6-(1,2-Dicarboxyethyl)-AMP <=> Fumarate + AMP (R01083, EC 4.3.2.2). Catalysed by adenylosuccinate lyase: IL334_006667 (87958797).
(3) AMP => ADP. ATP + AMP <=> 2 ADP (R00127, EC 2.7.4.3). Catalysed by adenylate kinase: IL334_000348 (87952479); adenylate kinase: IL334_002432 (87954563). Alternatively: Nucleoside triphosphate + AMP <=> NDP + ADP (R00333, EC 2.7.4.10). Catalysed by nucleoside-triphosphate--adenylate kinase: IL334_001853 (87953984).
(4) ADP => ATP. ATP + NDP <=> ADP + Nucleoside triphosphate (R00331, EC 2.7.4.6). Catalysed by nucleoside-diphosphate kinase: IL334_001760 (87953891), IL334_006586 (87958716).

Reaction sequence 5:
(1) UMP <=> UDP. ATP + UMP <=> ADP + UDP (R00158, EC 2.7.4.14). Catalysed by UMP-CMP kinase: IL334_006136 (87958266).
(2) UDP <=> UTP. ATP + UDP <=> ADP + UTP (R00156, EC 2.7.4.6). Catalysed by nucleoside-diphosphate kinase: IL334_001760, IL334_006586.
(3) UTP => CTP. ATP + UTP + Ammonia <=> ADP + Orthophosphate + CTP (R00571, EC 6.3.4.2). Catalysed by CTP synthase: IL334_002961 (87955092). Alternatively: ATP + UTP + L-Glutamine + H2O <=> ADP + Orthophosphate + CTP + L-Glutamate (R00573, EC 6.3.4.2). Catalysed by CTP synthase: IL334_002961.
(4) CTP <=> CDP. ATP + CDP <=> ADP + CTP (R00570, EC 2.7.4.6). Catalysed by nucleoside-diphosphate kinase: IL334_001760, IL334_006586.

Reaction sequence 6:
(1) Pimeloyl-[acyl-carrier protein] => 8-Amino-7-oxononanoate. Pimeloyl-[acyl-carrier protein] + L-Alanine <=> 8-Amino-7-oxononanoate + Acyl-carrier protein + CO2 (R10124, EC 2.3.1.47). Catalysed by 8-amino-7-oxononanoate synthase: IL334_003272 (87955403).
(2) New starting compound: Pimeloyl-CoA => 8-Amino-7-oxononanoate. Pimeloyl-CoA + L-Alanine <=> 8-Amino-7-oxononanoate + CoA + CO2 (R03210, EC 2.3.1.47). Catalysed by 8-amino-7-oxononanoate synthase: IL334_003272.
(3) 8-Amino-7-oxononanoate => 7,8-Diaminononanoate. S-Adenosyl-L-methionine + 8-Amino-7-oxononanoate <=> S-Adenosyl-4-methylthio-2-oxobutanoate + 7,8-Diaminononanoate (R03231, EC 2.6.1.62). Catalysed by bifunctional dethiobiotin synthetase / spermidine---8-amino-7-oxononanoate transaminase: IL334_003863 (87955994).
(4) 7,8-Diaminononanoate => Dethiobiotin. ATP + 7,8-Diaminononanoate + CO2 <=> ADP + Orthophosphate + Dethiobiotin (R03182, EC 6.3.3.3). Catalysed by bifunctional dethiobiotin synthetase / spermidine---8-amino-7-oxononanoate transaminase: IL334_003863.
(5) Dethiobiotin => Biotin. Dethiobiotin + Sulfur donor + 2 S-Adenosyl-L-methionine + 2 e- + 2 H+ <=> Biotin + 2 L-Methionine + 2 5'-Deoxyadenosine (R01078, EC 2.8.1.6). Catalysed by biotin synthase: IL334_005836 (87957966).

Reaction sequence 7:
(1) Tetrahydrofolate => 5,10-Methylenetetrahydrofolate. 5,10-Methylenetetrahydrofolate + Glycine + H2O <=> Tetrahydrofolate + L-Serine (R00945, EC 2.1.2.1). Catalysed by glycine hydroxymethyltransferase: IL334_001723 (87953854).
(2) 5,10-Methylenetetrahydrofolate <=> 5,10-Methenyltetrahydrofolate. 5,10-Methylenetetrahydrofolate + NADP+ <=> 5,10-Methenyltetrahydrofolate + NADPH (R01220, EC 1.5.1.5). Catalysed by methylenetetrahydrofolate dehydrogenase (NADP+) / methenyltetrahydrofolate cyclohydrolase / formyltetrahydrofolate synthetase: IL334_005652 (87957782).
(3) 5,10-Methenyltetrahydrofolate <=> 10-Formyltetrahydrofolate. 5,10-Methenyltetrahydrofolate + H2O <=> 10-Formyltetrahydrofolate + H+ (R01655, EC 3.5.4.9). Catalysed by methylenetetrahydrofolate dehydrogenase (NADP+) / methenyltetrahydrofolate cyclohydrolase / formyltetrahydrofolate synthetase: IL334_005652.
(4) 10-Formyltetrahydrofolate => Tetrahydrofolate. Tetrahydrofolate + Formate + ATP <=> ADP + Orthophosphate + 10-Formyltetrahydrofolate (R00943, EC 6.3.4.3). Catalysed by methylenetetrahydrofolate dehydrogenase (NADP+) / methenyltetrahydrofolate cyclohydrolase / formyltetrahydrofolate synthetase: IL334_005652.

Reaction sequence 8:
(1) Octanoyl-[acp] => [Glycine cleavage system H]-N6-octanoyl-L-lysine. Octanoyl-[acp] + Glycine cleavage system H <=> [Glycine cleavage system H]-N6-octanoyl-L-lysine + Acyl-carrier protein (R12428, EC 2.3.1.181). Catalysed by lipoyl(octanoyl) transferase 2: IL334_005613 (87957744).
(2) [Glycine cleavage system H]-N6-octanoyl-L-lysine => Dihydrolipoylprotein. [Glycine cleavage system H]-N6-octanoyl-L-lysine + [Fe-S] cluster scaffold protein carrying a [4Fe-4S]2+ cluster + 2 S-Adenosyl-L-methionine + 2 Reduced [2Fe-2S] ferredoxin + 8 H+ <=> Dihydrolipoylprotein + [Fe-S] cluster scaffold protein + 2 Hydrogen sulfide + 4 Fe2+ + 2 L-Methionine + 2 5'-Deoxyadenosine + 2 Oxidized [2Fe-2S] ferredoxin (R12424, EC 2.8.1.8). Catalysed by lipoyl synthase: IL334_003485 (87955616).

Reaction sequence 9 (genes listed for only part of it):
(1) L-Glutamate => L-Glutamyl-tRNA(Glu). tRNA(Glu) + L-Glutamate + ATP <=> L-Glutamyl-tRNA(Glu) + Diphosphate + AMP (R05578, EC 6.1.1.17). Catalysed by glutamyl-tRNA synthetase: IL334_000664 (87952795), IL334_006178 (87958308).
(2) L-Glutamyl-tRNA(Glu) => (S)-4-Amino-5-oxopentanoate. Reaction R04109. No gene is listed for this step.
(3) (S)-4-Amino-5-oxopentanoate => 5-Aminolevulinate. 5-Aminolevulinate <=> (S)-4-Amino-5-oxopentanoate (R02272, EC 5.4.3.8). Catalysed by glutamate-1-semialdehyde 2,1-aminomutase: IL334_006288 (87958418).
(4) 5-Aminolevulinate => Porphobilinogen. Reaction R00036 (IL334_003454), as in step 2 of reaction sequence 1.
(5) Porphobilinogen => Hydroxymethylbilane. Reaction R00084 (IL334_001117), as in step 3 of reaction sequence 1.
(6) Hydroxymethylbilane => Uroporphyrinogen III. Reaction R03165 (IL334_000531), as in step 4 of reaction sequence 1.
(7) Uroporphyrinogen III => Coproporphyrinogen III. Reaction R03197 (IL334_003806), as in step 5 of reaction sequence 1.
(8) Coproporphyrinogen III => Protoporphyrinogen IX. Reaction R03220 (IL334_006422), as in step 6 of reaction sequence 1.
(9) Protoporphyrinogen IX => Protoporphyrin. Reaction R03222 (IL334_007004), as in step 7 of reaction sequence 1.
(10) Protoporphyrin => Heme. Reaction R00310 (IL334_006206), as in step 8 of reaction sequence 1.

Reaction sequence 10 (genes listed for only part of it):
(1) GTP => 2,5-Diamino-6-(5-phospho-D-ribosylamino)pyrimidin-4(3H)-one. GTP + 4 H2O <=> Formate + 2,5-Diamino-6-(5-phospho-D-ribosylamino)pyrimidin-4(3H)-one + 2 Orthophosphate (R00425, EC 3.5.4.25). Catalysed by GTP cyclohydrolase II: IL334_002544 (87954675).
(2) 2,5-Diamino-6-(5-phospho-D-ribosylamino)pyrimidin-4(3H)-one => 2,5-Diamino-6-(5-phospho-D-ribitylamino)pyrimidin-4(3H)-one. 2,5-Diamino-6-(5-phospho-D-ribosylamino)pyrimidin-4(3H)-one + NADH + H+ <=> 2,5-Diamino-6-(5-phospho-D-ribitylamino)pyrimidin-4(3H)-one + NAD+ (R09375, EC 1.1.1.302). Catalysed by 2,5-diamino-6-(ribosylamino)-4(3H)-pyrimidinone 5'-phosphate reductase: IL334_007638 (87959768). Alternatively: 2,5-Diamino-6-(5-phospho-D-ribosylamino)pyrimidin-4(3H)-one + NADPH + H+ <=> 2,5-Diamino-6-(5-phospho-D-ribitylamino)pyrimidin-4(3H)-one + NADP+ (R09376, EC 1.1.1.302). Catalysed by 2,5-diamino-6-(ribosylamino)-4(3H)-pyrimidinone 5'-phosphate reductase: IL334_007638.
(3) 2,5-Diamino-6-(5-phospho-D-ribitylamino)pyrimidin-4(3H)-one => 5-Amino-6-(5'-phospho-D-ribitylamino)uracil. Reaction R09377. No gene is listed for this step.
(4) 5-Amino-6-(5'-phospho-D-ribitylamino)uracil => 5-Amino-6-(1-D-ribitylamino)uracil. Reaction R07280. No gene is listed for this step.
(5) New starting compound: D-Ribulose 5-phosphate => L-3,4-Dihydroxybutan-2-one 4-phosphate. D-Ribulose 5-phosphate <=> L-3,4-Dihydroxybutan-2-one 4-phosphate + Formate (R07281, EC 4.1.99.12). Catalysed by 3,4-dihydroxy 2-butanone 4-phosphate synthase: IL334_006410 (87958540).
(6) 5-Amino-6-(1-D-ribitylamino)uracil + L-3,4-Dihydroxybutan-2-one 4-phosphate => 6,7-Dimethyl-8-(D-ribityl)lumazine. 5-Amino-6-(1-D-ribitylamino)uracil + L-3,4-Dihydroxybutan-2-one 4-phosphate <=> 6,7-Dimethyl-8-(D-ribityl)lumazine + 2 H2O + Orthophosphate (R04457, EC 2.5.1.78). Catalysed by 6,7-dimethyl-8-ribityllumazine synthase: IL334_005991 (87958121).
(7) 6,7-Dimethyl-8-(D-ribityl)lumazine => Riboflavin. 2 6,7-Dimethyl-8-(D-ribityl)lumazine <=> Riboflavin + 5-Amino-6-(1-D-ribitylamino)uracil (R00066, EC 2.5.1.9). Catalysed by riboflavin synthase: IL334_002860 (87954991).
(8) Riboflavin => FMN. ATP + Riboflavin <=> ADP + FMN (R00549, EC 2.7.1.26). Catalysed by riboflavin kinase: IL334_002889 (87955020).
(9) FMN => FAD. ATP + FMN <=> Diphosphate + FAD (R00161, EC 2.7.7.2). Catalysed by FAD synthetase: IL334_000444 (87952575).

Reaction sequence 11 (genes listed for only part of it):
(1) GTP => Formamidopyrimidine nucleoside triphosphate. GTP + H2O <=> Formamidopyrimidine nucleoside triphosphate (R00428, EC 3.5.4.16). Catalysed by GTP cyclohydrolase IA: IL334_004300 (87956431).
(2) Formamidopyrimidine nucleoside triphosphate => 2,5-Diaminopyrimidine nucleoside triphosphate. Formamidopyrimidine nucleoside triphosphate + H2O <=> 2,5-Diaminopyrimidine nucleoside triphosphate + Formate (R05046, EC 3.5.4.16). Catalysed by GTP cyclohydrolase IA: IL334_004300.
(3) 2,5-Diaminopyrimidine nucleoside triphosphate <=> 2,5-Diamino-6-(5'-triphosphoryl-3',4'-trihydroxy-2'-oxopentyl)-amino-4-oxopyrimidine (R05048, EC 3.5.4.16). Catalysed by GTP cyclohydrolase IA: IL334_004300.
(4) 2,5-Diamino-6-(5'-triphosphoryl-3',4'-trihydroxy-2'-oxopentyl)-amino-4-oxopyrimidine => 7,8-Dihydroneopterin 3'-triphosphate. 7,8-Dihydroneopterin 3'-triphosphate + H2O <=> 2,5-Diamino-6-(5'-triphosphoryl-3',4'-trihydroxy-2'-oxopentyl)-amino-4-oxopyrimidine (R04639, EC 3.5.4.16). Catalysed by GTP cyclohydrolase IA: IL334_004300.
(5) 7,8-Dihydroneopterin 3'-triphosphate => Dihydroneopterin phosphate. Reaction R04638. No gene is listed for this step.
(6) Dihydroneopterin phosphate => 7,8-Dihydroneopterin. Reaction R04621. No gene is listed for this step.
  Alternative to steps 5-6: 7,8-Dihydroneopterin 3'-triphosphate => 7,8-Dihydroneopterin. 7,8-Dihydroneopterin 3'-triphosphate + 3 H2O <=> 7,8-Dihydroneopterin + 3 Orthophosphate (R04620, EC 3.1.3.1). Catalysed by alkaline phosphatase D: IL334_000408 (87952539), IL334_003751 (87955882).
(7) 7,8-Dihydroneopterin => 6-(Hydroxymethyl)-7,8-dihydropterin. 7,8-Dihydroneopterin <=> Glycolaldehyde + 6-(Hydroxymethyl)-7,8-dihydropterin (R03504, EC 4.1.2.25). Catalysed by dihydroneopterin aldolase / 2-amino-4-hydroxy-6-hydroxymethyldihydropteridine diphosphokinase / dihydropteroate synthase: IL334_000909 (87953040).
(8) 6-(Hydroxymethyl)-7,8-dihydropterin => 6-Hydroxymethyl-7,8-dihydropterin diphosphate. ATP + 6-(Hydroxymethyl)-7,8-dihydropterin <=> AMP + 6-Hydroxymethyl-7,8-dihydropterin diphosphate (R03503, EC 2.7.6.3). Catalysed by dihydroneopterin aldolase / 2-amino-4-hydroxy-6-hydroxymethyldihydropteridine diphosphokinase / dihydropteroate synthase: IL334_000909.
(9) From the product of step 7: 6-(Hydroxymethyl)-7,8-dihydropterin => Dihydropteroate. 6-(Hydroxymethyl)-7,8-dihydropterin + 4-Aminobenzoate <=> Dihydropteroate + H2O (R03066, EC 2.5.1.15). Catalysed by dihydroneopterin aldolase / 2-amino-4-hydroxy-6-hydroxymethyldihydropteridine diphosphokinase / dihydropteroate synthase: IL334_000909.
(10) From the product of step 8: 6-Hydroxymethyl-7,8-dihydropterin diphosphate => Dihydropteroate. 6-Hydroxymethyl-7,8-dihydropterin diphosphate + 4-Aminobenzoate <=> Diphosphate + Dihydropteroate (R03067, EC 2.5.1.15). Catalysed by dihydroneopterin aldolase / 2-amino-4-hydroxy-6-hydroxymethyldihydropteridine diphosphokinase / dihydropteroate synthase: IL334_000909.
(11) Dihydropteroate => Dihydrofolate. ATP + Dihydropteroate + L-Glutamate <=> ADP + Orthophosphate + Dihydrofolate (R02237, EC 6.3.2.17). Catalysed by folylpolyglutamate synthase: IL334_001011 (87953142).
(12) Dihydrofolate <=> Tetrahydrofolate. Tetrahydrofolate + NAD+ <=> Dihydrofolate + NADH + H+ (R00936, EC 1.5.1.3). Catalysed by dihydrofolate reductase: IL334_001564 (87953695). Alternatively: Tetrahydrofolate + NADP+ <=> Dihydrofolate + NADPH + H+ (R00939, EC 1.5.1.3). Catalysed by dihydrofolate reductase: IL334_001564.

Reaction sequence 12 (genes listed for only part of it):
(1) L-Glutamyl-tRNA(Glu) => (S)-4-Amino-5-oxopentanoate. Reaction R04109. No gene is listed for this step.
(2) (S)-4-Amino-5-oxopentanoate => 5-Aminolevulinate. Reaction R02272 (IL334_006288), as in step 3 of reaction sequence 9.
(3) 5-Aminolevulinate => Porphobilinogen. Reaction R00036 (IL334_003454), as in step 2 of reaction sequence 1.
(4) Porphobilinogen => Hydroxymethylbilane. Reaction R00084 (IL334_001117), as in step 3 of reaction sequence 1.
(5) Hydroxymethylbilane => Uroporphyrinogen III. Reaction R03165 (IL334_000531), as in step 4 of reaction sequence 1.
(6) Uroporphyrinogen III => Precorrin 2. 2 S-Adenosyl-L-methionine + Uroporphyrinogen III <=> 2 S-Adenosyl-L-homocysteine + Precorrin 2 (R03194, EC 2.1.1.107). Catalysed by uroporphyrin-III C-methyltransferase: IL334_006866 (87958996).
(7) Precorrin 2 => Sirohydrochlorin. Precorrin 2 + NAD+ <=> Sirohydrochlorin + NADH + H+ (R03947, EC 1.3.1.76). Catalysed by precorrin-2 dehydrogenase / sirohydrochlorin ferrochelatase: IL334_006126 (87958256).
(8) Sirohydrochlorin => Siroheme. Siroheme + 2 H+ <=> Fe2+ + Sirohydrochlorin (R02864, EC 4.99.1.4). Catalysed by precorrin-2 dehydrogenase / sirohydrochlorin ferrochelatase: IL334_006126.

Reaction sequence 13 (genes listed for only part of it):
(1) L-Glutamyl-tRNA(Glu) => (S)-4-Amino-5-oxopentanoate. Reaction R04109. No gene is listed for this step.
(2) (S)-4-Amino-5-oxopentanoate => 5-Aminolevulinate. Reaction R02272 (IL334_006288), as in step 3 of reaction sequence 9.
(3) 5-Aminolevulinate => Porphobilinogen. Reaction R00036 (IL334_003454), as in step 2 of reaction sequence 1.
(4) Porphobilinogen => Hydroxymethylbilane. Reaction R00084 (IL334_001117), as in step 3 of reaction sequence 1.
(5) Hydroxymethylbilane => Uroporphyrinogen III. Reaction R03165 (IL334_000531), as in step 4 of reaction sequence 1.
(6) Uroporphyrinogen III => Coproporphyrinogen III. Reaction R03197 (IL334_003806), as in step 5 of reaction sequence 1.
(7) Coproporphyrinogen III => Coproporphyrin III. Coproporphyrinogen III + 3 Oxygen <=> Coproporphyrin III + 3 Hydrogen peroxide (R04178, EC 1.3.3.15). Catalysed by protoporphyrinogen/coproporphyrinogen III oxidase: IL334_007004.
(8) Coproporphyrin III => Fe-coproporphyrin III. Fe-coproporphyrin III + 2 H+ <=> Coproporphyrin III + Fe2+ (R11329, EC 4.99.1.9). Catalysed by protoporphyrin/coproporphyrin ferrochelatase: IL334_006206.
(9) Fe-coproporphyrin III => Heme. Reaction R11522. No gene is listed for this step.

Reaction sequence 14 (genes listed for only part of it):
(1) L-Tryptophan => L-Formylkynurenine. L-Tryptophan + Oxygen <=> L-Formylkynurenine (R00678, EC 1.13.11.52). Catalysed by indoleamine 2,3-dioxygenase: IL334_001009 (87953140).
(2) L-Formylkynurenine => L-Kynurenine. Reaction R01959. No gene is listed for this step.
(3) L-Kynurenine => 3-Hydroxy-L-kynurenine. L-Kynurenine + Oxygen + NADPH + H+ <=> 3-Hydroxy-L-kynurenine + NADP+ + H2O (R01960, EC 1.14.13.9). Catalysed by kynurenine 3-monooxygenase: IL334_000916 (87953047).
(4) 3-Hydroxy-L-kynurenine => 3-Hydroxyanthranilate. 3-Hydroxy-L-kynurenine + H2O <=> 3-Hydroxyanthranilate + L-Alanine (R02668, EC 3.7.1.3). Catalysed by kynureninase: IL334_000893 (87953024).
(5) 3-Hydroxyanthranilate => 2-Amino-3-carboxymuconate semialdehyde. 3-Hydroxyanthranilate + Oxygen <=> 2-Amino-3-carboxymuconate semialdehyde (R02665, EC 1.13.11.6). Catalysed by 3-hydroxyanthranilate 3,4-dioxygenase: IL334_004443 (87956574).
(6) 2-Amino-3-carboxymuconate semialdehyde => Quinolinate. Quinolinate + H2O <=> 2-Amino-3-carboxymuconate semialdehyde (R04293). Non-enzymatic.
(7) Quinolinate => Nicotinate D-ribonucleotide. Nicotinate D-ribonucleotide + Diphosphate + CO2 <=> Quinolinate + 5-Phospho-alpha-D-ribose 1-diphosphate (R03348, EC 2.4.2.19). Catalysed by nicotinate-nucleotide pyrophosphorylase (carboxylating): IL334_000892 (87953023).
(8) Nicotinate D-ribonucleotide => Deamino-NAD+. ATP + Nicotinate D-ribonucleotide <=> Diphosphate + Deamino-NAD+ (R03005, EC 2.7.7.1, 2.7.7.18). Catalysed by nicotinamide mononucleotide adenylyltransferase: IL334_006121 (87958251).
(9) Deamino-NAD+ => NAD+. ATP + Deamino-NAD+ + L-Glutamine + H2O <=> AMP + Diphosphate + NAD+ + L-Glutamate (R00257, EC 6.3.5.1). Catalysed by NAD+ synthase (glutamine-hydrolysing): IL334_000512 (87952643).

Reaction sequence 15 (genes listed for only part of it):
(1) D-Glucose 1-phosphate => UDP-glucose. UTP + D-Glucose 1-phosphate <=> Diphosphate + UDP-glucose (R00289, EC 2.7.7.9). Catalysed by UTP--glucose-1-phosphate uridylyltransferase: IL334_001050 (87953181).
(2) UDP-glucose => UDP-glucuronate. UDP-glucose + H2O + 2 NAD+ <=> UDP-glucuronate + 2 NADH + 2 H+ (R00286, EC 1.1.1.22). Catalysed by UDPglucose 6-dehydrogenase: IL334_006863 (87958993).
(3) UDP-glucuronate => beta-D-Glucuronoside. Reaction R01383. No gene is listed for this step.
(4) beta-D-Glucuronoside => D-Glucuronate. H2O + beta-D-Glucuronoside <=> D-Glucuronate + Alcohol (R01478, EC 3.2.1.31). Catalysed by beta-glucuronidase: IL334_002964 (87955095).
(5) D-Glucuronate => L-Gulonate. L-Gulonate + NADP+ <=> D-Glucuronate + NADPH + H+ (R01481, EC 1.1.1.2). Catalysed by alcohol dehydrogenase (NADP+): IL334_001780 (87953911), IL334_002826 (87954957), IL334_004937 (87957068), IL334_007563 (87959693), IL334_007565 (87959695).
(6) L-Gulonate => L-Gulono-1,4-lactone. L-Gulono-1,4-lactone + H2O <=> L-Gulonate (R02933, EC 3.1.1.17). Catalysed by gluconolactonase: IL334_000596 (87952727), IL334_001587 (87953718).
(7) L-Gulono-1,4-lactone => Ascorbate. L-Gulono-1,4-lactone + Oxygen <=> L-xylo-Hexulonolactone + Hydrogen peroxide (R03184, EC 1.1.3.8). Catalysed by L-gulonolactone oxidase: IL334_004964 (87957095). Then: Ascorbate <=> L-xylo-Hexulonolactone (R00647). Non-enzymatic. Alternatively: L-Gulono-1,4-lactone + Oxygen <=> Ascorbate + Hydrogen peroxide (R10053, EC 1.1.3.8). Catalysed by L-gulonolactone oxidase: IL334_004964.

Reaction sequence 16 (genes listed for only part of it):
(1) Pantothenate => D-4'-Phosphopantothenate. ATP + Pantothenate <=> ADP + D-4'-Phosphopantothenate (R03018, EC 2.7.1.33). Catalysed by type II pantothenate kinase: IL334_001030 (87953161).
(2) D-4'-Phosphopantothenate => (R)-4'-Phosphopantothenoyl-L-cysteine. ATP + D-4'-Phosphopantothenate + L-Cysteine <=> AMP + Diphosphate + (R)-4'-Phosphopantothenoyl-L-cysteine (R04230, EC 6.3.2.51). Catalysed by phosphopantothenate---cysteine ligase (ATP): IL334_005417 (87957548).
(3) (R)-4'-Phosphopantothenoyl-L-cysteine => Pantetheine 4'-phosphate. (R)-4'-Phosphopantothenoyl-L-cysteine <=> Pantetheine 4'-phosphate + CO2 (R03269, EC 4.1.1.36). Catalysed by phosphopantothenoylcysteine decarboxylase: IL334_003345 (87955476).
(4) Pantetheine 4'-phosphate => Dephospho-CoA. Reaction R03035. No gene is listed for this step.
(5) Dephospho-CoA => CoA. ATP + Dephospho-CoA <=> ADP + CoA (R00130, EC 2.7.1.24). Catalysed by dephospho-CoA kinase: IL334_000908 (87953039).

Reaction sequence 17 (genes listed for only part of it):
(1) L-Valine <=> 3-Methyl-2-oxobutanoic acid. L-Valine + 2-Oxoglutarate <=> 3-Methyl-2-oxobutanoic acid + L-Glutamate (R01214, EC 2.6.1.42). Catalysed by branched-chain amino acid aminotransferase: IL334_000012 (87952143), IL334_005067 (87957198).
(2) 3-Methyl-2-oxobutanoic acid => 2-Dehydropantoate. Reaction R01226. No gene is listed for this step.
(3) 2-Dehydropantoate => (R)-Pantoate. (R)-Pantoate + NADP+ <=> 2-Dehydropantoate + NADPH + H+ (R02472, EC 1.1.1.169). Catalysed by 2-dehydropantoate 2-reductase: IL334_002264 (87954395), IL334_006022 (87958152).
(4) New starting compound: L-Aspartate => beta-Alanine. Reaction R00489. No gene is listed for this step.
(5) (R)-Pantoate + beta-Alanine => Pantothenate. ATP + (R)-Pantoate + beta-Alanine <=> AMP + Diphosphate + Pantothenate (R02473, EC 6.3.2.1). Catalysed by pantoate--beta-alanine ligase: IL334_002015 (87954146).

Reaction sequence 18:
(1) L-Glutamate => gamma-L-Glutamyl-L-cysteine. ATP + L-Glutamate + L-Cysteine <=> ADP + Orthophosphate + gamma-L-Glutamyl-L-cysteine (R00894, EC 6.3.2.2). Catalysed by glutamate---cysteine ligase catalytic subunit: IL334_005044 (87957175).
(2) gamma-L-Glutamyl-L-cysteine => Glutathione. ATP + gamma-L-Glutamyl-L-cysteine + Glycine <=> ADP + Orthophosphate + Glutathione (R00497, EC 6.3.2.3). Catalysed by glutathione synthase: IL334_001877 (87954008).

Further reactions:
  4-Amino-2-methyl-5-(phosphooxymethyl)pyrimidine => 4-Amino-5-hydroxymethyl-2-methylpyrimidine diphosphate. ATP + 4-Amino-2-methyl-5-(phosphooxymethyl)pyrimidine <=> ADP + 4-Amino-5-hydroxymethyl-2-methylpyrimidine diphosphate (R04509, EC 2.7.4.7). Catalysed by hydroxymethylpyrimidine/phosphomethylpyrimidine kinase / thiaminase: IL334_005721 (87957851).
  4-Amino-5-hydroxymethyl-2-methylpyrimidine diphosphate + 2-(2-Carboxy-4-methylthiazol-5-yl)ethyl phosphate => Thiamin monophosphate. 4-Amino-5-hydroxymethyl-2-methylpyrimidine diphosphate + 2-(2-Carboxy-4-methylthiazol-5-yl)ethyl phosphate <=> Thiamin monophosphate + Diphosphate + CO2 (R10712, EC 2.5.1.3). Catalysed by thiamine-phosphate diphosphorylase / hydroxyethylthiazole kinase: IL334_007234 (87959364).
  D-Fructose 6-phosphate => D-Mannose 6-phosphate. D-Mannose 6-phosphate <=> D-Fructose 6-phosphate (R00772, EC 5.3.1.8). Catalysed by mannose-6-phosphate isomerase: IL334_001585 (87953716), IL334_007941 (87960071).
  D-Mannose 6-phosphate <=> D-Mannose 1-phosphate (R01818, EC 5.4.2.8). Catalysed by phosphomannomutase: IL334_000850 (87952981).
  D-Mannose 1-phosphate => GDP-mannose. GTP + D-Mannose 1-phosphate <=> Diphosphate + GDP-mannose (R00885, EC 2.7.7.13). Catalysed by mannose-1-phosphate guanylyltransferase: IL334_005451 (87957582), IL334_007754 (87959884).
  2-Oxo-3-hydroxy-4-phosphobutanoate <=> O-Phospho-4-hydroxy-L-threonine. O-Phospho-4-hydroxy-L-threonine + 2-Oxoglutarate <=> 2-Oxo-3-hydroxy-4-phosphobutanoate + L-Glutamate (R05085, EC 2.6.1.52). Catalysed by phosphoserine aminotransferase: IL334_002731 (87954862).
  Pyridoxine phosphate => Pyridoxal phosphate. Pyridoxine phosphate + Oxygen <=> Hydrogen peroxide + Pyridoxal phosphate (R00278, EC 1.4.3.5). Catalysed by pyridoxamine 5'-phosphate oxidase: IL334_001575 (87953706), IL334_002295 (87954426).
  Thiamine => Thiamin diphosphate. ATP + Thiamine <=> AMP + Thiamin diphosphate (R00619, EC 2.7.6.2). Catalysed by thiamine pyrophosphokinase: IL334_001772 (87953903).
  3-Aminopropanal => beta-Alanine. 3-Aminopropanal + NAD+ + H2O <=> beta-Alanine + NADH + H+ (R00904, EC 1.2.1.3). Catalysed by aldehyde dehydrogenase (NAD+): IL334_004532 (87956663), IL334_005850 (87957980), IL334_007904 (87960034).
  8-Amino-7-(carboxyamino)nonanoate => Dethiobiotin. 8-Amino-7-(carboxyamino)nonanoate + ATP <=> Dethiobiotin + ADP + Orthophosphate (R12934, EC 6.3.3.3). Catalysed by bifunctional dethiobiotin synthetase / spermidine---8-amino-7-oxononanoate transaminase: IL334_003863.
  [Lipoyl-carrier protein E2]-N6-octanoyl-L-lysine => Enzyme N6-(dihydrolipoyl)lysine. [Lipoyl-carrier protein E2]-N6-octanoyl-L-lysine + [Fe-S] cluster scaffold protein carrying a [4Fe-4S]2+ cluster + 2 S-Adenosyl-L-methionine + 2 Reduced [2Fe-2S] ferredoxin + 8 H+ <=> Enzyme N6-(dihydrolipoyl)lysine + [Fe-S] cluster scaffold protein + 2 Hydrogen sulfide + 4 Fe2+ + 2 L-Methionine + 2 5'-Deoxyadenosine + 2 Oxidized [2Fe-2S] ferredoxin (R12423, EC 2.8.1.8). Catalysed by lipoyl synthase: IL334_003485.
  D-Ribose 5-phosphate + D-Glyceraldehyde 3-phosphate + L-Glutamine => Pyridoxal phosphate. D-Ribose 5-phosphate + D-Glyceraldehyde 3-phosphate + L-Glutamine <=> Pyridoxal phosphate + L-Glutamate + 3 H2O + Orthophosphate (R10089, EC 4.3.3.6). Catalysed by pyridoxal 5'-phosphate synthase pdxS subunit: IL334_000728 (87952859); pyridoxal 5'-phosphate synthase pdxT subunit: IL334_000649 (87952780).
  Chorismate => 4-Amino-4-deoxychorismate. Chorismate + L-Glutamine <=> 4-Amino-4-deoxychorismate + L-Glutamate (R01716, EC 2.6.1.85). Catalysed by para-aminobenzoate synthetase: IL334_000018 (87952149).
  4-Amino-4-deoxychorismate => 4-Aminobenzoate. 4-Amino-4-deoxychorismate <=> 4-Aminobenzoate + Pyruvate (R05553, EC 4.1.3.38). Catalysed by 4-amino-4-deoxychorismate lyase: IL334_000602 (87952733).
  Phylloquinone => Phylloquinol. Phylloquinone + NADH + H+ <=> Phylloquinol + NAD+ (R03816, EC 1.6.5.2). Catalysed by NAD(P)H dehydrogenase (quinone): IL334_004317 (87956448), IL334_004318 (87956449).
  Heme O => Heme A. Heme O + H2O + 2 Acceptor <=> Heme A + 2 Reduced acceptor (R07412, EC 1.17.99.9). Catalysed by heme a synthase: IL334_007823 (87959953).
  GTP => 7,8-Dihydroneopterin 3'-triphosphate. GTP + H2O <=> 7,8-Dihydroneopterin 3'-triphosphate + Formate (R00424, EC 3.5.4.16). Catalysed by GTP cyclohydrolase IA: IL334_004300.
  4-Methyl-5-(2-phosphooxyethyl)thiazole + 4-Amino-5-hydroxymethyl-2-methylpyrimidine diphosphate => Thiamin monophosphate. 4-Amino-5-hydroxymethyl-2-methylpyrimidine diphosphate + 4-Methyl-5-(2-phosphooxyethyl)thiazole <=> Diphosphate + Thiamin monophosphate (R03223, EC 2.5.1.3). Catalysed by thiamine-phosphate diphosphorylase / hydroxyethylthiazole kinase: IL334_007234.
  Menaquinone => Menaquinol. Menaquinone + H+ + NADH <=> Menaquinol + NAD+ (R02964, EC 1.6.5.2). Catalysed by NAD(P)H dehydrogenase (quinone): IL334_004317, IL334_004318.
  NAD+ => NADP+. ATP + NAD+ <=> ADP + NADP+ (R00104, EC 2.7.1.23). Catalysed by NAD+ kinase: IL334_007189 (87959319).
  6-Hydroxymethyl-7,8-dihydropterin diphosphate => N-[(7,8-Dihydropterin-6-yl)methyl]-4-(beta-D-ribofuranosyl)aniline 5'-phosphate. 6-Hydroxymethyl-7,8-dihydropterin diphosphate + 4-(beta-D-Ribofuranosyl)aniline 5'-phosphate <=> N-[(7,8-Dihydropterin-6-yl)methyl]-4-(beta-D-ribofuranosyl)aniline 5'-phosphate + Diphosphate (R10339, EC 2.5.1.105). Catalysed by 7,8-dihydropterin-6-yl-methyl-4-(beta-D-ribofuranosyl)aminobenzene 5'-phosphate synthase: IL334_002671 (87954802).
  Dihydrofolate <=> Folate. Dihydrofolate + NAD+ <=> Folate + NADH + H+ (R02235, EC 1.5.1.3). Catalysed by dihydrofolate reductase: IL334_001564.
  Folate => Tetrahydrofolate. Tetrahydrofolate + 2 NAD+ <=> Folate + 2 NADH + 2 H+ (R00937, EC 1.5.1.3). Catalysed by dihydrofolate reductase: IL334_001564.
  Tetrahydrofolate <=> THF-L-glutamate. ATP + Tetrahydrofolate + L-Glutamate <=> ADP + Orthophosphate + THF-L-glutamate (R00942, EC 6.3.2.17). Catalysed by folylpolyglutamate synthase: IL334_001011.
  Folate => Tetrahydrofolate. Tetrahydrofolate + 2 NADP+ <=> Folate + 2 NADPH + 2 H+ (R00940, EC 1.5.1.3). Catalysed by dihydrofolate reductase: IL334_001564.
  Dihydrofolate <=> Folate. Dihydrofolate + NADP+ <=> Folate + NADPH + H+ (R02236, EC 1.5.1.3). Catalysed by dihydrofolate reductase: IL334_001564.
  Thiamine => 5-(2-Hydroxyethyl)-4-methylthiazole + 4-Amino-5-hydroxymethyl-2-methylpyrimidine. Thiamine + H2O <=> 4-Amino-5-hydroxymethyl-2-methylpyrimidine + 5-(2-Hydroxyethyl)-4-methylthiazole + H+ (R02133, EC 3.5.99.2). Catalysed by hydroxymethylpyrimidine/phosphomethylpyrimidine kinase / thiaminase: IL334_005721.
  4-Amino-5-hydroxymethyl-2-methylpyrimidine => 4-Amino-2-methyl-5-(phosphooxymethyl)pyrimidine. ATP + 4-Amino-5-hydroxymethyl-2-methylpyrimidine <=> ADP + 4-Amino-2-methyl-5-(phosphooxymethyl)pyrimidine (R03471, EC 2.7.1.49). Catalysed by hydroxymethylpyrimidine/phosphomethylpyrimidine kinase / thiaminase: IL334_005721.
  5-(2-Hydroxyethyl)-4-methylthiazole => 4-Methyl-5-(2-phosphooxyethyl)thiazole. ATP + 5-(2-Hydroxyethyl)-4-methylthiazole <=> ADP + 4-Methyl-5-(2-phosphooxyethyl)thiazole (R04448, EC 2.7.1.50). Catalysed by thiamine-phosphate diphosphorylase / hydroxyethylthiazole kinase: IL334_007234.
  Enzyme N6-(dihydrolipoyl)lysine <=> Enzyme N6-(lipoyl)lysine. Enzyme N6-(dihydrolipoyl)lysine + NAD+ <=> Enzyme N6-(lipoyl)lysine + NADH + H+ (R07618, EC 1.8.1.4). Catalysed by dihydrolipoyl dehydrogenase: IL334_001953 (87954084).
  Pyridoxal <=> Pyridoxal phosphate. Pyridoxal phosphate + H2O <=> Pyridoxal + Orthophosphate (R00173, EC 3.1.3.74). Catalysed by pyridoxal phosphate phosphatase PHOSPHO2: IL334_007157 (87959287).
  Pyridoxal <=> Pyridoxal phosphate. ATP + Pyridoxal <=> ADP + Pyridoxal phosphate (R00174, EC 2.7.1.35). Catalysed by pyridoxine kinase: IL334_003469 (87955600).
  L-Methionine => S-Adenosyl-L-methionine. Orthophosphate + Diphosphate + S-Adenosyl-L-methionine <=> ATP + L-Methionine + H2O (R00177, EC 2.5.1.6). Catalysed by S-adenosylmethionine synthetase: IL334_000182 (87952313), IL334_004029 (87956160).
  Nicotinamide => Nicotinate. Nicotinamide + H2O <=> Nicotinate + Ammonia (R01268, EC 3.5.1.19). Catalysed by nicotinamidase: IL334_007553 (87959683).
  Nicotinate => Nicotinate D-ribonucleotide. Nicotinate D-ribonucleotide + Diphosphate + ADP + Orthophosphate <=> Nicotinate + 5-Phospho-alpha-D-ribose 1-diphosphate + ATP + H2O + H+ (R01724, EC 6.3.4.21). Catalysed by nicotinate phosphoribosyltransferase: IL334_004617 (87956748).
  Pyridoxine <=> Pyridoxine phosphate. ATP + Pyridoxine <=> ADP + Pyridoxine phosphate (R01909, EC 2.7.1.35). Catalysed by pyridoxine kinase: IL334_003469.
  Pyridoxine <=> Pyridoxine phosphate. Pyridoxine + Orthophosphate <=> Pyridoxine phosphate + H2O (R01911, EC 3.1.3.74). Catalysed by pyridoxal phosphate phosphatase PHOSPHO2: IL334_007157.
  L-Cysteine => [Enzyme]-S-sulfanylcysteine. [Enzyme]-cysteine + L-Cysteine <=> [Enzyme]-S-sulfanylcysteine + L-Alanine (R07460, EC 2.8.1.7). Catalysed by cysteine desulfurase: IL334_002035 (87954166).
  Octanoic acid => [Lipoyl-carrier protein E2]-N6-octanoyl-L-lysine. ATP + Octanoic acid + Lipoyl-carrier protein E2 <=> [Lipoyl-carrier protein E2]-N6-octanoyl-L-lysine + AMP + Diphosphate (R12429, EC 6.3.1.20). Catalysed by lipoate---protein ligase: IL334_003977 (87956108).
  7,8-Dihydrobiopterin => Tetrahydrobiopterin. Tetrahydrobiopterin + NADP+ <=> 7,8-Dihydrobiopterin + NADPH + H+ (R11765, EC 1.5.1.3). Catalysed by dihydrofolate reductase: IL334_001564.
  THF-polyglutamate <=> THF-polyglutamate. ATP + THF-polyglutamate(n) + L-Glutamate <=> ADP + Orthophosphate + THF-polyglutamate(n+1) (R04241, EC 6.3.2.17). Catalysed by folylpolyglutamate synthase: IL334_001011.

The pathway described above: Biosynthesis of cofactors - Kwoniella shivajii
KEGG pathway ksh01240
Class: Pathway map

Modules complete in this genome:
  Ubiquinone biosynthesis, eukaryotes, 4-hydroxybenzoate + polyprenyl-PP => ubiquinone (M00128)
  Adenine ribonucleotide biosynthesis, IMP => ADP,ATP (M00049)
  De novo pyrimidine biosynthesis, glutamine (+ PRPP) => UMP (M00051)
  Pyrimidine ribonucleotide biosynthesis, UMP => UDP/UTP,CDP/CTP (M00052)
  C1-unit interconversion, eukaryotes (M00141)
  Biotin biosynthesis, pimeloyl-ACP/CoA => biotin (M00123)
  Heme biosynthesis, animals and fungi, glycine => heme (M00868)
  Lipoic acid biosynthesis, eukaryotes, octanoyl-ACP => dihydrolipoyl-H (M00882)
  Pyridoxal phosphate biosynthesis, R5P + glyceraldehyde-3P + glutamine => pyridoxal-P (M00916)
